A KEGG organism pathway
Organism: Brucella suis bv. 2 Bs143CITA (Prokaryotes > Bacteria > Alphaproteobacteria > Brucella)
Derived from the reference map by orthology, which does not show that the pathway is active here.

Reactions:
  Nicotinate D-ribonucleotide <=> Deamino-NAD+. ATP + Nicotinate D-ribonucleotide <=> Diphosphate + Deamino-NAD+ (R03005, EC 2.7.7.18). Catalysed by nicotinate-nucleotide adenylyltransferase: BSSP1_II1283.
  Deamino-NAD+ => NAD+. ATP + Deamino-NAD+ + Ammonia <=> AMP + Diphosphate + NAD+ (R00189, EC 6.3.1.5). Catalysed by NAD+ synthase: nadE (BSSP1_I0688).
  Succinate semialdehyde => Succinate. Succinate semialdehyde + NAD+ + H2O <=> Succinate + NADH + H+ (R00713, EC 1.2.1.16). Catalysed by succinate-semialdehyde dehydrogenase / glutarate-semialdehyde dehydrogenase: BSSP1_II0353, BSSP1_II1031, BSSP1_II1084.
  Succinate semialdehyde => Succinate. Succinate semialdehyde + NADP+ + H2O <=> Succinate + NADPH + H+ (R00714, EC 1.2.1.16, 1.2.1.79). Catalysed by succinate-semialdehyde dehydrogenase / glutarate-semialdehyde dehydrogenase: BSSP1_II0353, BSSP1_II1031, BSSP1_II1084.
  Nicotinate D-ribonucleotide <=> Nicotinate. Nicotinate D-ribonucleotide + Diphosphate + ADP + Orthophosphate <=> Nicotinate + 5-Phospho-alpha-D-ribose 1-diphosphate + ATP + H2O + H+ (R01724, EC 6.3.4.21). Catalysed by nicotinate phosphoribosyltransferase: pncB (BSSP1_I0109).
  Nicotinate D-ribonucleotide => Nicotinate D-ribonucleoside. Nicotinate D-ribonucleotide + H2O <=> Nicotinate D-ribonucleoside + Orthophosphate (R03346, EC 3.1.3.5). Catalysed by 5'/3'-nucleotidase: surE (BSSP1_I0822).
  Deamino-NAD+ => Nicotinate D-ribonucleotide. Deamino-NAD+ + H2O <=> AMP + Nicotinate D-ribonucleotide (R03004, EC 3.6.1.22, 3.6.1.9). Catalysed by NAD+ diphosphatase: BSSP1_I0031; nucleoside triphosphate diphosphatase: BSSP1_I0633, BSSP1_I0634.
  Nicotinamide => Nicotinate. Nicotinamide + H2O <=> Nicotinate + Ammonia (R01268, EC 3.5.1.19). Catalysed by nicotinamidase/pyrazinamidase: BSSP1_I1483.
  NAD+ => Nicotinamide D-ribonucleotide. NAD+ + H2O <=> AMP + Nicotinamide D-ribonucleotide (R00103, EC 3.6.1.22, 3.6.1.9). Catalysed by NAD+ diphosphatase: BSSP1_I0031; nucleoside triphosphate diphosphatase: BSSP1_I0633, BSSP1_I0634.
  Nicotinamide D-ribonucleotide <=> NAD+. ATP + Nicotinamide D-ribonucleotide <=> Diphosphate + NAD+ (R00137, EC 2.7.7.18). Catalysed by nicotinate-nucleotide adenylyltransferase: BSSP1_II1283.
  NAD+ => NADP+. ATP + NAD+ <=> ADP + NADP+ (R00104, EC 2.7.1.23). Catalysed by NAD+ kinase: ppnK (BSSP1_I0765).
  NAD+ <=> NADP+. NADPH + NAD+ + H+ <=> NADP+ + NADH + H+ (R13176, EC 7.1.1.1). Catalysed by proton-translocating NAD(P)+ transhydrogenase subunit alpha: BSSP1_II0923, BSSP1_II0924; proton-translocating NAD(P)+ transhydrogenase subunit beta: BSSP1_II0922.
  Nicotinamide D-ribonucleotide => Nicotinate D-ribonucleotide. Nicotinamide D-ribonucleotide + H2O <=> Nicotinate D-ribonucleotide + Ammonia (R02322, EC 3.5.1.42). Catalysed by nicotinamide-nucleotide amidase: C-terminal (BSSP1_I0577).
  Nicotinamide D-ribonucleotide => Nicotinamide-beta-riboside. Nicotinamide D-ribonucleotide + H2O <=> Nicotinamide-beta-riboside + Orthophosphate (R02323, EC 3.1.3.5). Catalysed by 5'/3'-nucleotidase: surE.

This pathway is Nicotinate and nicotinamide metabolism - Brucella suis bv. 2 Bs143CITA.
KEGG pathway bsui00760
Class: Metabolism > Metabolism of cofactors and vitamins
